One subsystem of Path2Models BMID000000140332, a genome-scale metabolic model of Rhodopseudomonas palustris (strain BisB5): 17 reactions and 37 genes.
The model assigns no subsystems; reactions are grouped by the KEGG pathway of their KEGG reaction, so a group may be only a fragment of its pathway. Arrows are two-way because the pipeline did not curate directions.

- H(+) + 6-O-phosphono-D-glucono-1,5-lactone + NADPH <=> NADP(+) + beta-D-glucose 6-phosphate(2-) in the intracellular. D-glucose-6-phosphate:NADP+ 1-oxidoreductase (EC 1.1.1.49), encoded by RPD_3476 or MetaCyc_GHDC_3536_MONOMER.
- CO(2) + D-ribulose 5-phosphate(2-) + NADPH <=> 6-phosphonatooxy-D-gluconate + NADP(+) in the intracellular. 6-phospho-D-gluconate:NADP+ 2-oxidoreductase (decarboxylating) (EC 1.1.1.-, 1.1.1.44), encoded by RPD_3475 or MetaCyc_GHDC_3535_MONOMER.
- CO(2) + 2-oxoglutarate + NADPH <=> NADP(+) + isocitrate(3-) in the intracellular. Isocitrate:NADP+ oxidoreductase (decarboxylating) (EC 1.1.1.42), encoded by RPD_1737.
- H(+) + glutathione disulfide(2-) + NADPH <=> NADP(+) + 2 glutathione in the intracellular. glutathione:NADP+ oxidoreductase (EC 1.6.4.2, 1.8.1.7), encoded by RPD_2057 or MetaCyc_GHDC_2085_MONOMER.
- hydrogen peroxide + 2 glutathione <=> glutathione disulfide(2-) + 2 H2O in the intracellular. glutathione:hydrogen-peroxide oxidoreductase (EC 1.11.1.9), encoded by RPD_3470 or MetaCyc_GHDC_3530_MONOMER.
- lipid + glutathione disulfide(2-) + 2 H2O <=> alkyl hydroperoxide + 2 glutathione in the intracellular. glutathione:lipid-hydroperoxide oxidoreductase (EC 1.11.1.12), encoded by MetaCyc_GHDC_3530_MONOMER.
- H(+) + glutathione + ADP + phosphate <=> glycine + ATP + L-gamma-glutamyl-L-cysteinate(1-) in the intracellular. gamma-L-glutamyl-L-cysteine:glycine ligase (ADP-forming) (EC 6.3.2.3), encoded by RPD_0401 or MetaCyc_GHDC_413_MONOMER.
- H(+) + L-gamma-glutamyl-L-cysteinate(1-) + ADP + phosphate <=> ATP + L-cysteine zwitterion + L-glutamate in the intracellular. L-glutamate:L-cysteine gamma-ligase (ADP-forming) (EC 6.3.2.2), encoded by RPD_0810 or MetaCyc_GHDC_830_MONOMER.
- H2O + L-cysteinylglycine <=> glycine + L-cysteine zwitterion in the intracellular. L-cysteinylglycine dipeptidase (EC 3.4.11.1, 3.4.11.2, 3.4.11.23, 3.4.13.-, 3.4.13.18, 3.4.13.3), encoded by RPD_2965 or RPD_3527 or MetaCyc_GHDC_3014_MONOMER.
- H2O + R-S-Cysteinylglycine <=> S-alkyl-L-cysteine + glycine in the intracellular. R04951 (EC 3.4.11.1, 3.4.11.2, 3.4.11.23, 3.4.13.-), encoded by RPD_2965 or RPD_3527.
- H2O + R-S-Glutathione <=> H(+) + R-S-Cysteinylglycine + L-glutamate in the intracellular. (5-Glutamyl)-peptide:amino-acid 5-glutamyltransferase (EC 2.3.2.2), encoded by RPD_0722 or RPD_0763 or RPD_2474 or RPD_4079.
- H2O + glutathione <=> L-cysteinylglycine + L-glutamate in the intracellular. glutathione gamma-glutamylaminopeptidase (EC 2.3.2.2, 3.4.11.4, 3.4.19.13), encoded by RPD_0722 or RPD_0763 or RPD_2474 or RPD_4079.
- H(+) + an L-amino acid + glutathione <=> 5-L-glutamyl amino acid + L-cysteinylglycine in the intracellular. glutathione:L-amino-acid 5-glutamyltransferase (EC 2.3.2.2), encoded by RPD_0722 or RPD_0763 or RPD_2474 or RPD_4079 or MetaCyc_GHDC_741_MONOMER or MetaCyc_GHDC_783_MONOMER or MetaCyc_GHDC_2511_MONOMER or MetaCyc_GHDC_4142_MONOMER.
- H(+) + an L-amino acid + 5-oxo-L-prolinate <=> 5-L-glutamyl amino acid in the intracellular. (5-L-Glutamyl)-L-amino-acid 5-glutamyltransferase (cyclizing) (EC 2.3.2.4), no gene assigned.
- 2 H2O + ATP + 5-oxo-L-prolinate <=> H(+) + ADP + L-glutamate + phosphate in the intracellular. 5-oxo-L-proline amidohydrolase (ATP-hydrolysing) (EC 3.5.2.9), encoded by MetaCyc_GHDC_2402_MONOMER or MetaCyc_GHDC_2403_MONOMER.
- hexyl group + R-S-Glutathione <=> glutathione + RX in the intracellular. RX:glutathione R-transferase (EC 2.5.1.18), encoded by RPD_0171 or RPD_0724 or RPD_0808 or RPD_1703 or RPD_2246 or RPD_2668 or RPD_3070 or RPD_3910 or RPD_3927.
- H(+) + L-ornithinium(1+) <=> putrescine + CO(2) in the intracellular. L-ornithine carboxy-lyase (putrescine-forming) (EC 4.1.1.17), encoded by RPD_0856 or MetaCyc_GHDC_876_MONOMER.

Subsystem: Glutathione metabolism